AGORA2 Salmonella enterica subsp enterica serovar Enteritidis str SE10: Fluorobenzoate degradation
Organism: Salmonella enterica subsp enterica serovar Enteritidis str SE10
3 reactions and 1 gene.

- 3-Fluorocyclohexadiene-cis,cis-1,2-diol-1-carboxylate + Nicotinamide adenine dinucleotide -> 3-Fluorocatechol + Carbon dioxide + Nicotinamide adenine dinucleotide - reduced in the cytosol. 3-fluorocyclohexadiene-cis,cis-1,2-diol-1-carboxylate:NAD+oxidoreductase (decarboxylating), encoded by WP_000752163.1.
- 4-Fluorocyclohexadiene-cis,cis-1,2-diol-1-carboxylate + Nicotinamide adenine dinucleotide <-> 4-Fluorocatechol + Carbon dioxide + Nicotinamide adenine dinucleotide - reduced in the cytosol. 4-fluorocyclohexadiene-cis,cis-1,2-diol-1-carboxylate:NAD+oxidoreductase (decarboxylating), encoded by WP_000752163.1.
- 5-Fluorocyclohexadiene-cis,cis-1,2-diol-1-carboxylate + Nicotinamide adenine dinucleotide <-> 4-Fluorocatechol + Carbon dioxide + Nicotinamide adenine dinucleotide - reduced in the cytosol. 5-Fluorocyclohexadiene-cis,cis-1,2-diol-1-carboxylate:NAD+oxidoreductase (decarboxylating), encoded by WP_000752163.1.